iCN718 strain model 470.1867: Purine metabolism (De novo)
Organism: Acinetobacter baumannii strain 470.1867
14 reactions and 15 genes.

- L-Glutamine + H2O + 5-Phospho-alpha-D-ribose 1-diphosphate => L-Glutamate + Diphosphate + 5-Phospho-beta-D-ribosylamine in the cytosol. Glutamine phosphoribosyldiphosphate amidotransferase (EC 2.4.2.14), encoded by ABAYE1280.
- ATP C10H12N5O13P3 + Glycine + 5-Phospho-beta-D-ribosylamine <=> ADP C10H12N5O10P2 + N1-(5-Phospho-D-ribosyl)glycinamide + 2 H+ + Phosphate in the cytosol. Phosphoribosylamine---glycine ligase (EC 6.3.4.13), encoded by ABAYE1366.
- 10-Formyltetrahydrofolate + N1-(5-Phospho-D-ribosyl)glycinamide => N2-Formyl-N1-(5-phospho-D-ribosyl)glycinamide + H+ + 5,6,7,8-Tetrahydrofolate in the cytosol. Phosphoribosylglycinamide formyltransferase (EC 2.1.2.2), encoded by ABAYE0888 or ABAYE2179.
- ATP C10H12N5O13P3 + N2-Formyl-N1-(5-phospho-D-ribosyl)glycinamide + L-Glutamine + H2O => ADP C10H12N5O10P2 + 2-(Formamido)-N1-(5-phospho-D-ribosyl)acetamidine + L-Glutamate + H+ + Phosphate in the cytosol. Phosphoribosylformylglycinamidine synthase (EC 6.3.5.3), encoded by ABAYE0912.
- ATP C10H12N5O13P3 + 2-(Formamido)-N1-(5-phospho-D-ribosyl)acetamidine => ADP C10H12N5O10P2 + 5-amino-1-(5-phospho-D-ribosyl)imidazole + Phosphate in the cytosol. Phosphoribosylformylglycinamidine cyclo-ligase (EC 6.3.3.1), encoded by ABAYE0889.
- 5-amino-1-(5-phospho-D-ribosyl)imidazole + ATP C10H12N5O13P3 + CO2 + H2O => 5-amino-1-(5-phospho-D-ribosyl)imidazole-4-carboxylate + ADP C10H12N5O10P2 + 2 H+ + Phosphate in the cytosol. Phosphoribosylaminoimidazole carboxylase  ATP dependent, encoded by ABAYE3871 and ABAYE3872.
- 5-amino-1-(5-phospho-D-ribosyl)imidazole-4-carboxylate + L-Aspartate + ATP C10H12N5O13P3 <=> (S)-2-[5-Amino-1-(5-phospho-D-ribosyl)imidazole-4-carboxamido]succinate + ADP C10H12N5O10P2 + H+ + Phosphate in the cytosol. Phosphoribosylaminoimidazolesuccinocarboxamide synthase (EC 6.3.2.6), encoded by ABAYE0056.
- (S)-2-[5-Amino-1-(5-phospho-D-ribosyl)imidazole-4-carboxamido]succinate <=> 5-Amino-1-(5-Phospho-D-ribosyl)imidazole-4-carboxamide + Fumarate in the cytosol. Adenylosuccinate lyase (EC 4.3.2.2), encoded by ABAYE1039.
- 10-Formyltetrahydrofolate + 5-Amino-1-(5-Phospho-D-ribosyl)imidazole-4-carboxamide <=> 5-Formamido-1-(5-phospho-D-ribosyl)imidazole-4-carboxamide + 5,6,7,8-Tetrahydrofolate in the cytosol. Phosphoribosylaminoimidazolecarboxamide formyltransferase (EC 2.1.2.3), encoded by ABAYE1367.
- H2O + IMP <=> 5-Formamido-1-(5-phospho-D-ribosyl)imidazole-4-carboxamide in the cytosol. IMP cyclohydrolase (EC 2.1.2.3, 3.5.4.10), encoded by ABAYE1367.
- N6-(1,2-Dicarboxyethyl)-AMP <=> AMP C10H12N5O7P + Fumarate in the cytosol. Adenylsuccinate lyase (EC 4.3.2.2), encoded by ABAYE1039.
- L-Aspartate + GTP C10H12N5O14P3 + IMP => N6-(1,2-Dicarboxyethyl)-AMP + GDP C10H12N5O11P2 + 2 H+ + Phosphate in the cytosol. Adenylosuccinate synthase (EC 6.3.4.4), encoded by ABAYE2592.
- H2O + IMP + NAD+ => H+ + NADH + Xanthosine 5'-phosphate in the cytosol. IMP dehydrogenase (EC 1.1.1.205), encoded by ABAYE0166.
- ATP C10H12N5O13P3 + L-Glutamine + H2O + Xanthosine 5'-phosphate => AMP C10H12N5O7P + L-Glutamate + GMP C10H12N5O8P + 2 H+ + Diphosphate in the cytosol. GMP synthase (EC 6.3.5.2), encoded by ABAYE1456 or ABAYE3740.

Genes: ABAYE1280, ABAYE1366, ABAYE0888, ABAYE2179, ABAYE0912, ABAYE0889, ABAYE3871, ABAYE3872, ABAYE0056, ABAYE1039, ABAYE1367, ABAYE2592, ABAYE0166, ABAYE1456, ABAYE3740